One subsystem of Path2Models BMID000000140413, a genome-scale metabolic model of Pirellula staleyi (strain ATCC 27377 / DSM 6068 / ICPB 4128): 1 reaction and 1 gene.
The model assigns no subsystems; reactions are grouped by the KEGG pathway of their KEGG reaction, so a group may be only a fragment of its pathway. Arrows are two-way because the pipeline did not curate directions.

1. delta2-isopentenyl-diphosphate:tRNA isopentenyltransferase, EC 2.5.1.75, 2.5.1.8
   Dimethylallyl diphosphate + polynucleotide ⇌ diphosphate(3-) + tRNA containing 6-isopentenyladenosine  (intracellular)
   Genes: Psta_4706

Subsystem: Zeatin biosynthesis